# Propanoate metabolism - Listeria ivanovii subsp. londoniensis WSLC 30167
KEGG pathway lia00640
Organism: Listeria ivanovii subsp. londoniensis WSLC 30167 (Prokaryotes > Bacteria > Bacilli > Listeria)
Genes are placed on KEGG's reference pathway by orthology. The organism may not use every step.
Class: Metabolism > Carbohydrate metabolism

Reactions:
* 3-Oxopropanoate => Acetyl-CoA. 3-Oxopropanoate + CoA + NAD+ <=> Acetyl-CoA + CO2 + NADH + H+ (R00705, EC 1.2.1.18, 1.2.1.27). Catalysed by malonate-semialdehyde dehydrogenase (acetylating) / methylmalonate-semialdehyde dehydrogenase: JL58_01975.
* 3-Oxopropanoate => Acetyl-CoA. 3-Oxopropanoate + CoA + NADP+ <=> Acetyl-CoA + CO2 + NADPH + H+ (R00706, EC 1.2.1.18). Catalysed by malonate-semialdehyde dehydrogenase (acetylating) / methylmalonate-semialdehyde dehydrogenase: JL58_01975.
* Oxaloacetate + Propanoyl-CoA <=> 2-Methylcitrate. 2-Methylcitrate + CoA <=> Propanoyl-CoA + Oxaloacetate + H2O (R00931, EC 2.3.3.5). Catalysed by 2-methylcitrate synthase: JL58_08210.
* (Z)-But-2-ene-1,2,3-tricarboxylate <=> (2S,3R)-3-Hydroxybutane-1,2,3-tricarboxylate. (2S,3R)-3-Hydroxybutane-1,2,3-tricarboxylate <=> (Z)-But-2-ene-1,2,3-tricarboxylate + H2O (R04425, EC 4.2.1.99). Catalysed by aconitate hydratase A / 2-methylisocitrate dehydratase: JL58_08605.
* Propanoyl-CoA <=> Propionyladenylate. Propionyladenylate + CoA <=> AMP + Propanoyl-CoA (R00926, EC 6.2.1.1). Catalysed by acetyl-CoA synthetase: JL58_14320.
* Propionyladenylate <=> Propanoate. ATP + Propanoate <=> Diphosphate + Propionyladenylate (R01354, EC 6.2.1.1). Catalysed by acetyl-CoA synthetase: JL58_14320.
* Propanoyl phosphate <=> Propanoyl-CoA. Propanoyl-CoA + Orthophosphate <=> Propanoyl phosphate + CoA (R00921, EC 2.3.1.222, 2.3.1.8). Catalysed by phosphate acetyltransferase: eutD (JL58_11180); phosphate propanoyltransferase: JL58_05920; putative phosphotransacetylase: JL58_06030.
* 2-Oxobutanoate <=> Propanoyl-CoA. 2-Oxobutanoate + CoA <=> Propanoyl-CoA + Formate (R06987, EC 2.3.1.54). Catalysed by formate C-acetyltransferase: JL58_07295, JL58_10200.
* Thiamin diphosphate + 2-Oxobutanoate => 2-(alpha-Hydroxypropyl)thiamine diphosphate. 2-Oxobutanoate + Thiamin diphosphate <=> 2-(alpha-Hydroxypropyl)thiamine diphosphate + CO2 (R10996, EC 1.2.4.4). Catalysed by 2-oxoisovalerate dehydrogenase E1 component subunit alpha: JL58_07125; 2-oxoisovalerate dehydrogenase E1 component subunit beta: JL58_07130.
* 2-(alpha-Hydroxypropyl)thiamine diphosphate + Enzyme N6-(lipoyl)lysine <=> Enzyme N6-(S-propyldihydrolipoyl)lysine + Thiamin diphosphate (R10997, EC 1.2.4.4). Catalysed by 2-oxoisovalerate dehydrogenase E1 component subunit alpha: JL58_07125; 2-oxoisovalerate dehydrogenase E1 component subunit beta: JL58_07130.
* Enzyme N6-(S-propyldihydrolipoyl)lysine => Enzyme N6-(dihydrolipoyl)lysine + Propanoyl-CoA. Propanoyl-CoA + Enzyme N6-(dihydrolipoyl)lysine <=> CoA + Enzyme N6-(S-propyldihydrolipoyl)lysine (R10998, EC 2.3.1.168). Catalysed by 2-oxoisovalerate dehydrogenase E2 component (dihydrolipoyl transacylase): JL58_07135.
* Enzyme N6-(dihydrolipoyl)lysine => Enzyme N6-(lipoyl)lysine. Enzyme N6-(dihydrolipoyl)lysine + NAD+ <=> Enzyme N6-(lipoyl)lysine + NADH + H+ (R07618, EC 1.8.1.4). Catalysed by dihydrolipoyl dehydrogenase: JL58_05540, JL58_07120.
* Propanoate <=> Propanoyl-CoA. Acetyl-CoA + Propanoate <=> Acetate + Propanoyl-CoA (R00928, EC 2.8.3.1). Catalysed by propionate CoA-transferase: JL58_11530.
* Propanoate <=> Propanoyl phosphate. ATP + Propanoate <=> ADP + Propanoyl phosphate (R01353, EC 2.7.2.1). Catalysed by acetate kinase: JL58_05960, JL58_08285.
* Propenoyl-CoA => Propanoyl-CoA. Propanoyl-CoA + NADP+ <=> Propenoyl-CoA + NADPH + H+ (R00919, EC 1.3.1.-). Catalysed by acrylyl-CoA reductase (NADPH): JL58_03925.
* Acetyl-CoA => Malonyl-CoA. ATP + Acetyl-CoA + HCO3- <=> ADP + Orthophosphate + Malonyl-CoA (R00742, EC 6.4.1.2). Catalysed by acetyl-CoA carboxylase, biotin carboxylase subunit: JL58_07050; acetyl-CoA carboxylase carboxyl transferase subunit alpha: JL58_08235; acetyl-CoA carboxylase carboxyl transferase subunit beta: JL58_08240; acetyl-CoA carboxylase biotin carboxyl carrier protein: JL58_07045.
* (S)-Methylmalonate semialdehyde => Propanoyl-CoA. (S)-Methylmalonate semialdehyde + CoA + NAD+ <=> Propanoyl-CoA + CO2 + NADH + H+ (R00935, EC 1.2.1.27). Catalysed by malonate-semialdehyde dehydrogenase (acetylating) / methylmalonate-semialdehyde dehydrogenase: JL58_01975.
* 2-Hydroxybutanoic acid <=> 2-Oxobutanoate. 2-Hydroxybutanoic acid + NAD+ <=> 2-Oxobutanoate + NADH + H+ (R01000, EC 1.1.1.27). Catalysed by L-lactate dehydrogenase: JL58_01100, ldh (JL58_08045), JL58_08730.
* Glycerone phosphate => Methylglyoxal. Glycerone phosphate <=> Methylglyoxal + Orthophosphate (R01016, EC 4.2.3.3). Catalysed by methylglyoxal synthase: JL58_10150.
* Methylglyoxal => Hydroxyacetone. Methylglyoxal + NADPH + H+ <=> Hydroxyacetone + NADP+ (R02528, EC 1.1.1.-). Catalysed by NADP-dependent alcohol dehydrogenase: JL58_02645.
* (S)-Lactaldehyde <=> Methylglyoxal. (S)-Lactaldehyde + NADP+ <=> Methylglyoxal + NADPH + H+ (R02260, EC 1.1.1.283). Catalysed by methylglyoxal/glyoxal reductase: JL58_04280.
* Propane-1,2-diol => Propanal. Propane-1,2-diol <=> Propanal + H2O (R02376, EC 4.2.1.28). Catalysed by propanediol dehydratase large subunit: pduC (JL58_05885); propanediol dehydratase medium subunit: pduD (JL58_05890); propanediol dehydratase small subunit: pduE (JL58_05895).
* Propanal => Propane-1-ol. Propane-1-ol + NAD+ <=> Propanal + NADH + H+ (R02377, EC 1.1.1.202). Catalysed by 1-propanol dehydrogenase: JL58_05950.
* Propanal => Propanoyl-CoA. Propanal + NAD+ + CoA <=> Propanoyl-CoA + NADH + H+ (R09097, EC 1.2.1.87). Catalysed by propionaldehyde dehydrogenase: JL58_05945.
* (S)-Lactate <=> Lactoyl-CoA. Lactoyl-CoA + Propanoate <=> (S)-Lactate + Propanoyl-CoA (R01449, EC 2.8.3.1). Catalysed by propionate CoA-transferase: JL58_11530.
